Cardiolipin Biosynthesis CL(20:4(5Z,8Z,11Z,14Z)/18:0/16:1(9Z)/20:4(5Z,8Z,11Z,14Z)) (SMP0694679)

Organism: Rattus norvegicus
Category: Metabolite Pathway / Metabolic
Propagated by homology from SMP0238573

Description:
Cardiolipin (CL) is an important component of the inner mitochondrial membrane where it constitutes about 20% of the total lipid composition. It is essential for the optimal function of numerous enzymes that are involved in mitochondrial energy metabolism (Wikipedia). Cardiolipin biosynthesis occurs mainly in the mitochondria, but there also exists an alternative synthesis route for CDP-diacylglycerol that takes place in the endoplasmic reticulum. This second route may supplement this pathway. All membrane-localized enzymes are coloured dark green in the image. First, dihydroxyacetone phosphate (or glycerone phosphate) from glycolysis is used by the cytosolic enzyme glycerol-3-phosphate dehydrogenase [NAD(+)] to synthesize sn-glycerol 3-phosphate. Second, the mitochondrial outer membrane enzyme glycerol-3-phosphate acyltransferase esterifies an acyl-group to the sn-1 position of sn-glycerol 3-phosphate to form 1-acyl-sn-glycerol 3-phosphate (lysophosphatidic acid or LPA). Third, the enzyme 1-acyl-sn-glycerol-3-phosphate acyltransferase converts LPA into phosphatidic acid (PA or 1,2-diacyl-sn-glycerol 3-phosphate) by esterifying an acyl-group to the sn-2 position of the glycerol backbone. PA is then transferred to the inner mitochondrial membrane to continue cardiolipin synthesis. Fourth, magnesium-dependent phosphatidate cytidylyltransferase catalyzes the conversion of PA into CDP-diacylglycerol. Fifth, CDP-diacylglycerol--glycerol-3-phosphate 3-phosphatidyltransferase synthesizes phosphatidylglycerophosphate (PGP). Sixth, phosphatidylglycerophosphatase and protein-tyrosine phosphatase dephosphorylates PGP to form phosphatidylglycerol (PG). Last, cardiolipin synthase catalyzes the synthesis of cardiolipin by transferring a phosphatidyl group from a second CDP-diacylglycerol to PG. It requires a divalent metal cation cofactor.

References:
PMID 15057822, PMID 22673903, PMID 15489334, PMID 15632090